Exchange and demand reactions in an organism or community that the file does not name
Subsystem of lane121s003976_shovill (franciscozorrilla/soil_auxo), a genome-scale metabolic model of an organism or community that the file does not name. It holds 209 reactions.

Boundary reactions, cytosol, leaves the system: 2-Octaprenyl-6-hydroxyphenol; P-Cresol; S-Adenosyl-4-methylthio-2-oxobutanoate; Heme O C49H56FeN4O5; Lipoate (protein bound); Molybdate; (2R,4S)-2-methyl-2,3,3,4-tetrahydroxytetrahydrofuran; Siroheme.
Boundary reactions, extracellular space, both ways: (R)-Propane-1,2-diol; 1,4-alpha-D-glucan; 1,5-Diaminopentane; 2',3'-Cyclic AMP; 2',3'-Cyclic CMP; 2',3'-Cyclic GMP; 2',3'-Cyclic UMP; 2 Hydroxymethyl phenol; 2 methyl butanoic acid; 2-Phosphoglycolate; 3 AMP; 3 CMP; 3-Methylbutanoic acid; 3 UMP; 4-Aminobutanoate; 4-Hydroxy-benzyl alcohol; 4-Hydroxybenzaldehyde; 4-Hydroxybenzoate; 4-Hydroxyphenylacetate; 5'-deoxyribose; L-Cysteate; Acetate; Acetaldehyde; N-Acetyl-D-glucosamine; N-Acetyl-L-glutamate; N-Acetyl-D-mannosamine; R Acetoin; Adenine; Adenosine; Agmatine; 2-Oxoglutarate; Beta-Alanine; Ala L asp L; Ala L glu L; D-Alanine; L-Alanine; N-Acetyl-D-glucosamine(anhydrous)N-Acetylmuramic acid; L-Arabinose; Arbutin; L-Arginine; L-Asparagine; Arsenite; Arsenate; Biotin; Butyrate (n-C4:0); Benzoate; Calcium; Cellulose (n=4 repeating units); Cellobiose; Cys Gly; Choline; Choline sulfate; N,N'-diacetylchitobiose; Citrate; Chloride; CO2; Co2+; L-Carnitine; Copper; Cu+; Hydrogen cyanide; L-Cysteine; Cytidine; Deoxycytidine; Dextrin; Diacetyl; Deoxyribose; L Ectoine; Enterochelin; Ethanolamine; Ethanol; Fe2+; Iron (Fe3+); Fe(III)dicitrate; Ferrypyoverdine P putida KT2440 specific; Fe-enterobactin; Folate; Formate; Formamide; D-Fructose; Fumarate; Sn-Glycero-3-phosphocholine; Sn-Glycero-3-phospho-1-inositol; Glycerophosphoserine; D-Galactose; D-Glucosamine; Glycolaldehyde; D-Glucose; D Gluconate; D-Glucuronate; L-Glutamine; L-Glutamate; Gly asn L; Gly asp L; Glycine; Gly glu L; Gly pro L C7H12N2O3; Glycine betaine; Glycerol 3-phosphate; Glycerol; Glycolate; Guanosine; Oxidized glutathione; Reduced glutathione; Guanine; Hydrogen; Hydrogen peroxide; H2O; Hydrogen sulfide; H+; Hydroxylamine; Bicarbonate; L-Histidine; Hydroquinone; Hexanoate (n-C6:0); Hypoxanthine; Isobutyrate; L-Isoleucine; Myo-Inositol; Isobutyric acid; Potassium; Lactose; L-Leucine; Lipoate; L-Lysine; Alpha Methyl D glucoside; D-Malate; L-Malate; Maltose; Maltohexaose; Maltotriose; Maltotetraose; D-Mannose; Beta Methylglucoside; Melibiose; Methanol; Met L ala L C8H16N2O3S; D-Methionine; L-Methionine; L methionine R oxide; L Methionine S oxide; Magnesium; Manganese; D-Mannitol 1-phosphate; D-Mannitol; Molybdate; Methanesulfonate; Nitrogen; Ammonium; Nitrite.
Boundary reactions, extracellular space, both ways: Nitrate; Nitric oxide; O2; Oxaloacetate; Octadecenoate (n-C18:1); Orotate; Oxalate; Phenylacetaldehyde; Phenethylamine; Phosphate; Pimelate; Propionate (n-C3:0); 1-Propanol; L-Proline; Pentanoate; Putrescine; Pyoverdine P putida specific; Pyruvate; Raffinose; Ribitol; D-Ribose; L-Rhamnose; Sulfur; Salmochelin-S4; Salmochelin-S4-Fe-III; Salicin; D-Sorbitol; Selenate; D-Serine; L-Serine; Selenite; Sulfite; Sulfate; Spermidine; Succinate; Sucrose; Taurine; Thiocyanate; Tagatose; Thiamin; Thymidine; Toluene; Trehalose; Thiosulfate; Urate; Urea; Uridine; L-Valine; Xanthine; D-Xylose; Zinc.